Lactobacillus plantarum strain Nizo3894 (Tjmoutinho/Lactobacillus): Geraniol degradation
Organism: Lactiplantibacillus plantarum
3 reactions and 1 gene.
The model file names no subsystems; reactions are grouped by the subsystem or pathway that their identifiers have in BiGG, VMH, KEGG or MetaCyc, so a group may be only a fragment of its pathway.

1. rxn07875, EC 1.2.1.-, 1.2.1.86
   H2O + NAD + Geranial ⇌ NADH + 2 H+ + Geranic acid  (cytosol)
   Genes: 1590_._223_._peg_._1823

2. rxn07876, EC 1.2.1.-
   H2O + NAD + (R)-(+)-Citronellal ⇌ NADH + 2 H+ + Citronellate  (cytosol)
   Genes: 1590_._223_._peg_._1823

3. rxn07885, EC 1.2.1.-
   H2O + NAD + (S)-(-)-Citronellal ⇌ NADH + 2 H+ + Citronellate  (cytosol)
   Genes: 1590_._223_._peg_._1823